# Monobactam biosynthesis - Cereibacter sphaeroides ATCC 17029
KEGG pathway rsh00261
Organism: Cereibacter sphaeroides ATCC 17029 (Prokaryotes > Bacteria > Alphaproteobacteria > Cereibacter)
Projected from a reference pathway through KEGG orthologs, so not all of it need apply to this organism.
Class: Metabolism > Biosynthesis of other secondary metabolites

Reactions
  L-Aspartate => 4-Phospho-L-aspartate. ATP + L-Aspartate <=> ADP + 4-Phospho-L-aspartate (R00480, EC 2.7.2.4). Catalysed by aspartate kinase: Rsph17029_0498.
  Sulfate => Adenylyl sulfate. ATP + Sulfate <=> Diphosphate + Adenylyl sulfate (R00529, EC 2.7.7.4). Catalysed by sulfate adenylyltransferase: Rsph17029_0227.
  Pyruvate + L-Aspartate 4-semialdehyde => (2S,4S)-4-Hydroxy-2,3,4,5-tetrahydrodipicolinate. L-Aspartate 4-semialdehyde + Pyruvate <=> (2S,4S)-4-Hydroxy-2,3,4,5-tetrahydrodipicolinate + H2O (R10147, EC 4.3.3.7). Catalysed by 4-hydroxy-tetrahydrodipicolinate synthase: Rsph17029_2542, Rsph17029_3053, Rsph17029_3101.
  (2S,4S)-4-Hydroxy-2,3,4,5-tetrahydrodipicolinate => 2,3,4,5-Tetrahydrodipicolinate. 2,3,4,5-Tetrahydrodipicolinate + NAD+ + H2O <=> (2S,4S)-4-Hydroxy-2,3,4,5-tetrahydrodipicolinate + NADH + H+ (R04198, EC 1.17.1.8). Catalysed by 4-hydroxy-tetrahydrodipicolinate reductase: Rsph17029_2767.
  (2S,4S)-4-Hydroxy-2,3,4,5-tetrahydrodipicolinate => 2,3,4,5-Tetrahydrodipicolinate. 2,3,4,5-Tetrahydrodipicolinate + NADP+ + H2O <=> (2S,4S)-4-Hydroxy-2,3,4,5-tetrahydrodipicolinate + NADPH + H+ (R04199, EC 1.17.1.8). Catalysed by 4-hydroxy-tetrahydrodipicolinate reductase: Rsph17029_2767.

Other genes on the map
  Rsph17029_0044: aspartate semialdehyde dehydrogenase [K00133; EC 1.2.1.11]
